Vitamin B6 metabolism in an organism or community that the file does not name
Subsystem of TBE6-bin-01_model_KBase_model (celawson87/reverseEcology), a genome-scale metabolic model of an organism or community that the file does not name. It holds 9 reactions and 8 genes.
The model file names no subsystems; reactions are grouped by the subsystem or pathway that their identifiers have in BiGG, VMH, KEGG or MetaCyc, so a group may be only a fragment of its pathway.

- H2O + NAD + D-Erythrose4-phosphate → NADH + 2 H+ + 4-Phosphoerythronate in the cytosol_0. D-erythrose 4-phosphate:NAD+ oxidoreductase (EC 1.2.1.72), encoded by TBE6-bin-01.genome.CDS.2106 or TBE6-bin-01.genome.CDS.2105.
- ATP + Pyridoxal ⇌ ADP + Pyridoxal phosphate + H+ in the cytosol_0. ATP:pyridoxal 5'-phosphotransferase (EC 2.7.1.35), encoded by TBE6-bin-01.genome.CDS.2514.
- H2O + 4-(Phosphonooxy)-threonine → Phosphate + 4-Hydroxy-L-threonine in the cytosol_0. O-Phospho-4-hydroxy-L-threonine phospho-lyase (adding water) (EC 4.2.3.1), encoded by TBE6-bin-01.genome.CDS.2515.
- ATP + Pyridoxol ⇌ ADP + H+ + Pyridoxine phosphate in the cytosol_0. ATP pyridoxine 5 phosphotransferase (EC 2.7.1.-, 2.7.1.35), encoded by TBE6-bin-01.genome.CDS.2514.
- O2 + Pyridoxine phosphate → Pyridoxal phosphate + H2O2 in the cytosol_0. Pyridoxine 5-phosphate:oxygen oxidoreductase (deaminating) (EC 1.4.3.5), encoded by TBE6-bin-01.genome.CDS.1678.
- ATP + PM ⇌ ADP + H+ + Pyridoxamine phosphate in the cytosol_0. ATP:pyridoxal 5'-phosphotransferase (EC 2.7.1.35), encoded by TBE6-bin-01.genome.CDS.2514.
- H2O + O2 + Pyridoxamine phosphate → NH3 + Pyridoxal phosphate + H2O2 in the cytosol_0. Pyridoxamine-5'-phosphate:oxygen oxidoreductase (deaminating) (EC 1.4.3.5), encoded by TBE6-bin-01.genome.CDS.1678.
- L-Glutamine + Glyceraldehyde3-phosphate + D-Ribulose5-phosphate → 3 H2O + Phosphate + Pyridoxal phosphate + L-Glutamate + H+ in the cytosol_0. Pyridoxal 5 phosphate synthase, encoded by ((TBE6-bin-01.genome.CDS.2203)) or ((TBE6-bin-01.genome.CDS.2202)).
- 2-Oxoglutarate + 4-(Phosphonooxy)-threonine ⇌ L-Glutamate + 2-Oxo-3-hydroxy-4-phosphobutanoate in the cytosol_0. O-Phospho-4-hydroxy-L-threonine:2-oxoglutarate aminotransferase (EC 2.6.1.52), encoded by TBE6-bin-01.genome.CDS.1679.